# Fatty acid metabolism - Tsukamurella pulmonis
KEGG pathway tpul01212
Organism: Tsukamurella pulmonis (Prokaryotes > Bacteria > Actinomycetota > Tsukamurella)
Projected from a reference pathway through KEGG orthologs, so not all of it need apply to this organism.
Class: Pathway map

Fatty acid biosynthesis, elongation (module M00083, complete in this genome):
1) Acetyl-[acyl-carrier protein] + Malonyl-[acyl-carrier protein] => Acetoacetyl-[acp]. Acetyl-[acyl-carrier protein] + Malonyl-[acyl-carrier protein] <=> Acetoacetyl-[acp] + CO2 + Acyl-carrier protein (R04355, EC 2.3.1.179, 2.3.1.-). Catalysed by 3-oxoacyl-[acyl-carrier-protein] synthase II: TPB0596_37770; fatty acid synthase, bacteria type: TPB0596_32700.
2) Acetoacetyl-[acp] => (3R)-3-Hydroxybutanoyl-[acyl-carrier protein]. (3R)-3-Hydroxybutanoyl-[acyl-carrier protein] + NADP+ <=> Acetoacetyl-[acp] + NADPH + H+ (R04533, EC 1.1.1.100, 2.3.1.-). Catalysed by 3-oxoacyl-[acyl-carrier protein] reductase: TPB0596_03960, fabG_1 (TPB0596_27330), fabG_4 (TPB0596_37820), fabG-2 (TPB0596_44580); fatty acid synthase, bacteria type: TPB0596_32700.
3) (3R)-3-Hydroxybutanoyl-[acyl-carrier protein] => But-2-enoyl-[acyl-carrier protein]. (3R)-3-Hydroxybutanoyl-[acyl-carrier protein] <=> But-2-enoyl-[acyl-carrier protein] + H2O (R04428, EC 4.2.1.59, 2.3.1.-). Catalysed by 3-hydroxyacyl-[acyl-carrier-protein] dehydratase: TPB0596_37800; fatty acid synthase, bacteria type: TPB0596_32700.
4) But-2-enoyl-[acyl-carrier protein] => Butyryl-[acp]. Butyryl-[acp] + NAD+ <=> But-2-enoyl-[acyl-carrier protein] + NADH + H+ (R04429, EC 2.3.1.-). Catalysed by fatty acid synthase, bacteria type: TPB0596_32700.
5) Butyryl-[acp] + Malonyl-[acyl-carrier protein] => 3-Oxohexanoyl-[acp]. Butyryl-[acp] + Malonyl-[acyl-carrier protein] <=> 3-Oxohexanoyl-[acp] + CO2 + Acyl-carrier protein (R04952, EC 2.3.1.179, 2.3.1.-). Catalysed by 3-oxoacyl-[acyl-carrier-protein] synthase II: TPB0596_37770; fatty acid synthase, bacteria type: TPB0596_32700.
6) 3-Oxohexanoyl-[acp] => (3R)-3-Hydroxyhexanoyl-[acyl-carrier protein]. (3R)-3-Hydroxyhexanoyl-[acyl-carrier protein] + NADP+ <=> 3-Oxohexanoyl-[acp] + NADPH + H+ (R04953, EC 1.1.1.100, 2.3.1.-). Catalysed by 3-oxoacyl-[acyl-carrier protein] reductase: TPB0596_03960, fabG_1, fabG_4, fabG-2; fatty acid synthase, bacteria type: TPB0596_32700.
7) (3R)-3-Hydroxyhexanoyl-[acyl-carrier protein] => trans-Hex-2-enoyl-[acp]. (3R)-3-Hydroxyhexanoyl-[acyl-carrier protein] <=> trans-Hex-2-enoyl-[acp] + H2O (R04954, EC 4.2.1.59, 2.3.1.-). Catalysed by 3-hydroxyacyl-[acyl-carrier-protein] dehydratase: TPB0596_37800; fatty acid synthase, bacteria type: TPB0596_32700.
8) trans-Hex-2-enoyl-[acp] => Hexanoyl-[acp]. Hexanoyl-[acp] + NAD+ <=> trans-Hex-2-enoyl-[acp] + NADH + H+ (R04955, EC 2.3.1.-). Catalysed by fatty acid synthase, bacteria type: TPB0596_32700.
9) Hexanoyl-[acp] + Malonyl-[acyl-carrier protein] => 3-Oxooctanoyl-[acp]. Hexanoyl-[acp] + Malonyl-[acyl-carrier protein] <=> 3-Oxooctanoyl-[acp] + CO2 + Acyl-carrier protein (R04957, EC 2.3.1.179, 2.3.1.-). Catalysed by 3-oxoacyl-[acyl-carrier-protein] synthase II: TPB0596_37770; fatty acid synthase, bacteria type: TPB0596_32700.
10) 3-Oxooctanoyl-[acp] => (3R)-3-Hydroxyoctanoyl-[acyl-carrier protein]. (3R)-3-Hydroxyoctanoyl-[acyl-carrier protein] + NADP+ <=> 3-Oxooctanoyl-[acp] + NADPH + H+ (R04536, EC 1.1.1.100, 2.3.1.-). Catalysed by 3-oxoacyl-[acyl-carrier protein] reductase: TPB0596_03960, fabG_1, fabG_4, fabG-2; fatty acid synthase, bacteria type: TPB0596_32700.
11) (3R)-3-Hydroxyoctanoyl-[acyl-carrier protein] => trans-Oct-2-enoyl-[acp]. (3R)-3-Hydroxyoctanoyl-[acyl-carrier protein] <=> trans-Oct-2-enoyl-[acp] + H2O (R04537, EC 4.2.1.59, 2.3.1.-). Catalysed by 3-hydroxyacyl-[acyl-carrier-protein] dehydratase: TPB0596_37800; fatty acid synthase, bacteria type: TPB0596_32700.
12) trans-Oct-2-enoyl-[acp] => Octanoyl-[acp]. Octanoyl-[acp] + NAD+ <=> trans-Oct-2-enoyl-[acp] + NADH + H+ (R04958, EC 2.3.1.-). Catalysed by fatty acid synthase, bacteria type: TPB0596_32700.
13) Octanoyl-[acp] + Malonyl-[acyl-carrier protein] => 3-Oxodecanoyl-[acp]. Octanoyl-[acp] + Malonyl-[acyl-carrier protein] <=> 3-Oxodecanoyl-[acp] + CO2 + Acyl-carrier protein (R04960, EC 2.3.1.179, 2.3.1.-). Catalysed by 3-oxoacyl-[acyl-carrier-protein] synthase II: TPB0596_37770; fatty acid synthase, bacteria type: TPB0596_32700.
14) 3-Oxodecanoyl-[acp] => (3R)-3-Hydroxydecanoyl-[acyl-carrier protein]. (3R)-3-Hydroxydecanoyl-[acyl-carrier protein] + NADP+ <=> 3-Oxodecanoyl-[acp] + NADPH (R04534, EC 1.1.1.100, 2.3.1.-). Catalysed by 3-oxoacyl-[acyl-carrier protein] reductase: TPB0596_03960, fabG_1, fabG_4, fabG-2; fatty acid synthase, bacteria type: TPB0596_32700.
15) (3R)-3-Hydroxydecanoyl-[acyl-carrier protein] => trans-Dec-2-enoyl-[acp]. (3R)-3-Hydroxydecanoyl-[acyl-carrier protein] <=> trans-Dec-2-enoyl-[acp] + H2O (R04535, EC 4.2.1.59, 2.3.1.-). Catalysed by 3-hydroxyacyl-[acyl-carrier-protein] dehydratase: TPB0596_37800; fatty acid synthase, bacteria type: TPB0596_32700.
16) trans-Dec-2-enoyl-[acp] => Decanoyl-[acp]. Decanoyl-[acp] + NAD+ <=> trans-Dec-2-enoyl-[acp] + NADH + H+ (R04961, EC 2.3.1.-). Catalysed by fatty acid synthase, bacteria type: TPB0596_32700.
17) Decanoyl-[acp] + Malonyl-[acyl-carrier protein] => 3-Oxododecanoyl-[acp]. Decanoyl-[acp] + Malonyl-[acyl-carrier protein] <=> 3-Oxododecanoyl-[acp] + CO2 + Acyl-carrier protein (R04963, EC 2.3.1.179, 2.3.1.-). Catalysed by 3-oxoacyl-[acyl-carrier-protein] synthase II: TPB0596_37770; fatty acid synthase, bacteria type: TPB0596_32700.
18) 3-Oxododecanoyl-[acp] => (3R)-3-Hydroxydodecanoyl-[acyl-carrier protein]. (3R)-3-Hydroxydodecanoyl-[acyl-carrier protein] + NADP+ <=> 3-Oxododecanoyl-[acp] + NADPH + H+ (R04964, EC 1.1.1.100, 2.3.1.-). Catalysed by 3-oxoacyl-[acyl-carrier protein] reductase: TPB0596_03960, fabG_1, fabG_4, fabG-2; fatty acid synthase, bacteria type: TPB0596_32700.
19) (3R)-3-Hydroxydodecanoyl-[acyl-carrier protein] => trans-Dodec-2-enoyl-[acp]. (3R)-3-Hydroxydodecanoyl-[acyl-carrier protein] <=> trans-Dodec-2-enoyl-[acp] + H2O (R04965, EC 4.2.1.59, 2.3.1.-). Catalysed by 3-hydroxyacyl-[acyl-carrier-protein] dehydratase: TPB0596_37800; fatty acid synthase, bacteria type: TPB0596_32700.
20) trans-Dodec-2-enoyl-[acp] => Dodecanoyl-[acyl-carrier protein]. Dodecanoyl-[acyl-carrier protein] + NAD+ <=> trans-Dodec-2-enoyl-[acp] + NADH + H+ (R04724, EC 2.3.1.-). Catalysed by fatty acid synthase, bacteria type: TPB0596_32700.
21) Dodecanoyl-[acyl-carrier protein] + Malonyl-[acyl-carrier protein] => 3-Oxotetradecanoyl-[acp]. Dodecanoyl-[acyl-carrier protein] + Malonyl-[acyl-carrier protein] <=> 3-Oxotetradecanoyl-[acp] + CO2 + Acyl-carrier protein (R04726, EC 2.3.1.179, 2.3.1.-). Catalysed by 3-oxoacyl-[acyl-carrier-protein] synthase II: TPB0596_37770; fatty acid synthase, bacteria type: TPB0596_32700.
22) 3-Oxotetradecanoyl-[acp] => (3R)-3-Hydroxytetradecanoyl-[acyl-carrier protein]. (3R)-3-Hydroxytetradecanoyl-[acyl-carrier protein] + NADP+ <=> 3-Oxotetradecanoyl-[acp] + NADPH + H+ (R04566, EC 1.1.1.100, 2.3.1.-). Catalysed by 3-oxoacyl-[acyl-carrier protein] reductase: TPB0596_03960, fabG_1, fabG_4, fabG-2; fatty acid synthase, bacteria type: TPB0596_32700.
23) (3R)-3-Hydroxytetradecanoyl-[acyl-carrier protein] => trans-Tetradec-2-enoyl-[acp]. (3R)-3-Hydroxytetradecanoyl-[acyl-carrier protein] <=> trans-Tetradec-2-enoyl-[acp] + H2O (R04568, EC 4.2.1.59, 2.3.1.-). Catalysed by 3-hydroxyacyl-[acyl-carrier-protein] dehydratase: TPB0596_37800; fatty acid synthase, bacteria type: TPB0596_32700.
24) trans-Tetradec-2-enoyl-[acp] => Tetradecanoyl-[acp]. Tetradecanoyl-[acp] + NAD+ <=> trans-Tetradec-2-enoyl-[acp] + NADH + H+ (R04966, EC 2.3.1.-). Catalysed by fatty acid synthase, bacteria type: TPB0596_32700.
25) Tetradecanoyl-[acp] + Malonyl-[acyl-carrier protein] => 3-Oxohexadecanoyl-[acp]. Tetradecanoyl-[acp] + Malonyl-[acyl-carrier protein] <=> 3-Oxohexadecanoyl-[acp] + CO2 + Acyl-carrier protein (R04968, EC 2.3.1.179, 2.3.1.-). Catalysed by 3-oxoacyl-[acyl-carrier-protein] synthase II: TPB0596_37770; fatty acid synthase, bacteria type: TPB0596_32700.
26) 3-Oxohexadecanoyl-[acp] => (3R)-3-Hydroxypalmitoyl-[acyl-carrier protein]. (3R)-3-Hydroxypalmitoyl-[acyl-carrier protein] + NADP+ <=> 3-Oxohexadecanoyl-[acp] + NADPH + H+ (R04543, EC 1.1.1.100, 2.3.1.-). Catalysed by 3-oxoacyl-[acyl-carrier protein] reductase: TPB0596_03960, fabG_1, fabG_4, fabG-2; fatty acid synthase, bacteria type: TPB0596_32700.
27) (3R)-3-Hydroxypalmitoyl-[acyl-carrier protein] => trans-Hexadec-2-enoyl-[acp]. (3R)-3-Hydroxypalmitoyl-[acyl-carrier protein] <=> trans-Hexadec-2-enoyl-[acp] + H2O (R04544, EC 4.2.1.59, 2.3.1.-). Catalysed by 3-hydroxyacyl-[acyl-carrier-protein] dehydratase: TPB0596_37800; fatty acid synthase, bacteria type: TPB0596_32700.
28) trans-Hexadec-2-enoyl-[acp] => Hexadecanoyl-[acp]. Hexadecanoyl-[acp] + NAD+ <=> trans-Hexadec-2-enoyl-[acp] + NADH + H+ (R04969, EC 2.3.1.-). Catalysed by fatty acid synthase, bacteria type: TPB0596_32700.

beta-Oxidation (module M00087, complete in this genome):
1) Palmitoyl-CoA => trans-Hexadec-2-enoyl-CoA. Palmitoyl-CoA + FAD <=> trans-Hexadec-2-enoyl-CoA + FADH2 (R01279, EC 1.3.3.6, 1.3.8.7, 1.3.8.8). Catalysed by acyl-CoA oxidase: TPB0596_06890; acyl-CoA dehydrogenase: TPB0596_14380, TPB0596_16500, acd (TPB0596_27300), TPB0596_44940; long-chain-acyl-CoA dehydrogenase: TPB0596_19760, TPB0596_27400.
2) trans-Hexadec-2-enoyl-CoA <=> (S)-3-Hydroxyhexadecanoyl-CoA. (S)-3-Hydroxyhexadecanoyl-CoA <=> trans-Hexadec-2-enoyl-CoA + H2O (R04738, EC 4.2.1.17). Catalysed by enoyl-CoA hydratase: paaG_1 (TPB0596_15420); 3-hydroxyacyl-CoA dehydrogenase / enoyl-CoA hydratase / 3-hydroxybutyryl-CoA epimerase: fadB_1 (TPB0596_03290), fadB_2 (TPB0596_45750).
3) (S)-3-Hydroxyhexadecanoyl-CoA <=> 3-Oxopalmitoyl-CoA. (S)-3-Hydroxyhexadecanoyl-CoA + NAD+ <=> 3-Oxopalmitoyl-CoA + NADH + H+ (R04737, EC 1.1.1.35). Catalysed by 3-hydroxyacyl-CoA dehydrogenase / enoyl-CoA hydratase / 3-hydroxybutyryl-CoA epimerase: fadB_1, fadB_2.
4) 3-Oxopalmitoyl-CoA <=> Tetradecanoyl-CoA + Acetyl-CoA. Tetradecanoyl-CoA + Acetyl-CoA <=> CoA + 3-Oxopalmitoyl-CoA (R03991, EC 2.3.1.16). Catalysed by acetyl-CoA acyltransferase: TPB0596_29100, atoB_3 (TPB0596_41630), atoB_4 (TPB0596_41720), fadA (TPB0596_44710).
5) Tetradecanoyl-CoA => trans-Tetradec-2-enoyl-CoA. Tetradecanoyl-CoA + FAD <=> trans-Tetradec-2-enoyl-CoA + FADH2 (R03990, EC 1.3.3.6, 1.3.8.7, 1.3.8.8). Catalysed by acyl-CoA oxidase: TPB0596_06890; acyl-CoA dehydrogenase: TPB0596_14380, TPB0596_16500, acd, TPB0596_44940; long-chain-acyl-CoA dehydrogenase: TPB0596_19760, TPB0596_27400.
6) trans-Tetradec-2-enoyl-CoA <=> (S)-3-Hydroxytetradecanoyl-CoA. (S)-3-Hydroxytetradecanoyl-CoA <=> trans-Tetradec-2-enoyl-CoA + H2O (R04740, EC 4.2.1.17). Catalysed by enoyl-CoA hydratase: paaG_1; 3-hydroxyacyl-CoA dehydrogenase / enoyl-CoA hydratase / 3-hydroxybutyryl-CoA epimerase: fadB_1, fadB_2.
7) (S)-3-Hydroxytetradecanoyl-CoA <=> 3-Oxotetradecanoyl-CoA. (S)-3-Hydroxytetradecanoyl-CoA + NAD+ <=> 3-Oxotetradecanoyl-CoA + NADH (R04739, EC 1.1.1.35). Catalysed by 3-hydroxyacyl-CoA dehydrogenase / enoyl-CoA hydratase / 3-hydroxybutyryl-CoA epimerase: fadB_1, fadB_2.
8) 3-Oxotetradecanoyl-CoA <=> Lauroyl-CoA + Acetyl-CoA. Lauroyl-CoA + Acetyl-CoA <=> CoA + 3-Oxotetradecanoyl-CoA (R03858, EC 2.3.1.16). Catalysed by acetyl-CoA acyltransferase: TPB0596_29100, atoB_3, atoB_4, fadA.
9) Lauroyl-CoA => 2-trans-Dodecenoyl-CoA. Lauroyl-CoA + FAD <=> 2-trans-Dodecenoyl-CoA + FADH2 (R03857, EC 1.3.3.6, 1.3.8.7, 1.3.8.8). Catalysed by acyl-CoA oxidase: TPB0596_06890; acyl-CoA dehydrogenase: TPB0596_14380, TPB0596_16500, acd, TPB0596_44940; long-chain-acyl-CoA dehydrogenase: TPB0596_19760, TPB0596_27400.
10) 2-trans-Dodecenoyl-CoA <=> (S)-3-Hydroxydodecanoyl-CoA. (S)-3-Hydroxydodecanoyl-CoA <=> 2-trans-Dodecenoyl-CoA + H2O (R04170, EC 4.2.1.17). Catalysed by enoyl-CoA hydratase: paaG_1; 3-hydroxyacyl-CoA dehydrogenase / enoyl-CoA hydratase / 3-hydroxybutyryl-CoA epimerase: fadB_1, fadB_2.
11) (S)-3-Hydroxydodecanoyl-CoA <=> 3-Oxododecanoyl-CoA. (S)-3-Hydroxydodecanoyl-CoA + NAD+ <=> 3-Oxododecanoyl-CoA + NADH + H+ (R04741, EC 1.1.1.35). Catalysed by 3-hydroxyacyl-CoA dehydrogenase / enoyl-CoA hydratase / 3-hydroxybutyryl-CoA epimerase: fadB_1, fadB_2.
12) 3-Oxododecanoyl-CoA <=> Decanoyl-CoA + Acetyl-CoA. Decanoyl-CoA + Acetyl-CoA <=> CoA + 3-Oxododecanoyl-CoA (R04742, EC 2.3.1.16). Catalysed by acetyl-CoA acyltransferase: TPB0596_29100, atoB_3, atoB_4, fadA.
13) Decanoyl-CoA => trans-Dec-2-enoyl-CoA. Decanoyl-CoA + FAD <=> trans-Dec-2-enoyl-CoA + FADH2 (R04754, EC 1.3.3.6, 1.3.8.7, 1.3.8.8). Catalysed by acyl-CoA oxidase: TPB0596_06890; acyl-CoA dehydrogenase: TPB0596_14380, TPB0596_16500, acd, TPB0596_44940; long-chain-acyl-CoA dehydrogenase: TPB0596_19760, TPB0596_27400.
14) trans-Dec-2-enoyl-CoA <=> (S)-Hydroxydecanoyl-CoA. (S)-Hydroxydecanoyl-CoA <=> trans-Dec-2-enoyl-CoA + H2O (R04744, EC 4.2.1.17). Catalysed by enoyl-CoA hydratase: paaG_1; 3-hydroxyacyl-CoA dehydrogenase / enoyl-CoA hydratase / 3-hydroxybutyryl-CoA epimerase: fadB_1, fadB_2.
15) (S)-Hydroxydecanoyl-CoA <=> 3-Oxodecanoyl-CoA. Reaction R04743. No gene is listed for this step.
16) 3-Oxodecanoyl-CoA <=> Octanoyl-CoA + Acetyl-CoA. Octanoyl-CoA + Acetyl-CoA <=> CoA + 3-Oxodecanoyl-CoA (R03778, EC 2.3.1.16). Catalysed by acetyl-CoA acyltransferase: TPB0596_29100, atoB_3, atoB_4, fadA.
17) Octanoyl-CoA => trans-Oct-2-enoyl-CoA. Octanoyl-CoA + FAD <=> trans-Oct-2-enoyl-CoA + FADH2 (R03777, EC 1.3.3.6, 1.3.8.7, 1.3.8.8). Catalysed by acyl-CoA oxidase: TPB0596_06890; acyl-CoA dehydrogenase: TPB0596_14380, TPB0596_16500, acd, TPB0596_44940; long-chain-acyl-CoA dehydrogenase: TPB0596_19760, TPB0596_27400.
18) trans-Oct-2-enoyl-CoA <=> (S)-3-Hydroxyoctanoyl-CoA. (S)-3-Hydroxyoctanoyl-CoA <=> trans-Oct-2-enoyl-CoA + H2O (R04746, EC 4.2.1.17). Catalysed by enoyl-CoA hydratase: paaG_1; 3-hydroxyacyl-CoA dehydrogenase / enoyl-CoA hydratase / 3-hydroxybutyryl-CoA epimerase: fadB_1, fadB_2.
19) (S)-3-Hydroxyoctanoyl-CoA <=> 3-Oxooctanoyl-CoA. (S)-3-Hydroxyoctanoyl-CoA + NAD+ <=> 3-Oxooctanoyl-CoA + NADH + H+ (R04745, EC 1.1.1.35). Catalysed by 3-hydroxyacyl-CoA dehydrogenase / enoyl-CoA hydratase / 3-hydroxybutyryl-CoA epimerase: fadB_1, fadB_2.
20) 3-Oxooctanoyl-CoA <=> Hexanoyl-CoA + Acetyl-CoA. Hexanoyl-CoA + Acetyl-CoA <=> CoA + 3-Oxooctanoyl-CoA (R04747, EC 2.3.1.16). Catalysed by acetyl-CoA acyltransferase: TPB0596_29100, atoB_3, atoB_4, fadA.
21) Hexanoyl-CoA => trans-Hex-2-enoyl-CoA. Hexanoyl-CoA + FAD <=> trans-Hex-2-enoyl-CoA + FADH2 (R04751, EC 1.3.3.6, 1.3.8.7, 1.3.8.8). Catalysed by acyl-CoA oxidase: TPB0596_06890; acyl-CoA dehydrogenase: TPB0596_14380, TPB0596_16500, acd, TPB0596_44940; long-chain-acyl-CoA dehydrogenase: TPB0596_19760, TPB0596_27400.
22) trans-Hex-2-enoyl-CoA <=> (S)-Hydroxyhexanoyl-CoA. (S)-Hydroxyhexanoyl-CoA <=> trans-Hex-2-enoyl-CoA + H2O (R04749, EC 4.2.1.17). Catalysed by enoyl-CoA hydratase: paaG_1; 3-hydroxyacyl-CoA dehydrogenase / enoyl-CoA hydratase / 3-hydroxybutyryl-CoA epimerase: fadB_1, fadB_2.
23) (S)-Hydroxyhexanoyl-CoA <=> 3-Oxohexanoyl-CoA. (S)-Hydroxyhexanoyl-CoA + NAD+ <=> 3-Oxohexanoyl-CoA + NADH + H+ (R04748, EC 1.1.1.35). Catalysed by 3-hydroxyacyl-CoA dehydrogenase / enoyl-CoA hydratase / 3-hydroxybutyryl-CoA epimerase: fadB_1, fadB_2.
24) 3-Oxohexanoyl-CoA <=> Butanoyl-CoA + Acetyl-CoA. Acetyl-CoA + Butanoyl-CoA <=> CoA + 3-Oxohexanoyl-CoA (R01177, EC 2.3.1.16, 2.3.1.9). Catalysed by acetyl-CoA C-acetyltransferase: atoB_1 (TPB0596_03280), TPB0596_03970, atoB_2 (TPB0596_27380), TPB0596_33320, TPB0596_41590, atoB_5 (TPB0596_45740); acetyl-CoA acyltransferase: TPB0596_29100, atoB_3, atoB_4, fadA.
25) Butanoyl-CoA <=> Crotonoyl-CoA. Butanoyl-CoA + FAD <=> FADH2 + Crotonoyl-CoA (R01175, EC 1.3.3.6, 1.3.8.7). Catalysed by acyl-CoA oxidase: TPB0596_06890; acyl-CoA dehydrogenase: TPB0596_14380, TPB0596_16500, acd, TPB0596_44940.
26) Crotonoyl-CoA <=> (S)-3-Hydroxybutanoyl-CoA. (S)-3-Hydroxybutanoyl-CoA <=> Crotonoyl-CoA + H2O (R03026, EC 4.2.1.17). Catalysed by enoyl-CoA hydratase: paaG_1; 3-hydroxyacyl-CoA dehydrogenase / enoyl-CoA hydratase / 3-hydroxybutyryl-CoA epimerase: fadB_1, fadB_2.
27) (S)-3-Hydroxybutanoyl-CoA <=> Acetoacetyl-CoA. (S)-3-Hydroxybutanoyl-CoA + NAD+ <=> Acetoacetyl-CoA + NADH + H+ (R01975, EC 1.1.1.35). Catalysed by 3-hydroxyacyl-CoA dehydrogenase / enoyl-CoA hydratase / 3-hydroxybutyryl-CoA epimerase: fadB_1, fadB_2.
28) Acetoacetyl-CoA <=> Acetyl-CoA. 2 Acetyl-CoA <=> CoA + Acetoacetyl-CoA (R00238, EC 2.3.1.16, 2.3.1.9). Catalysed by acetyl-CoA C-acetyltransferase: atoB_1, TPB0596_03970, atoB_2, TPB0596_33320, TPB0596_41590, atoB_5; acetyl-CoA acyltransferase: TPB0596_29100, atoB_3, atoB_4, fadA.

Fatty acid biosynthesis, initiation (module M00082, partly present):
1) Acetyl-CoA => Malonyl-CoA. ATP + Acetyl-CoA + HCO3- <=> ADP + Orthophosphate + Malonyl-CoA (R00742, EC 6.4.1.2). Catalysed by acetyl-CoA/propionyl-CoA/long-chain acyl-CoA carboxylase, biotin carboxylase, biotin carboxyl carrier protein: TPB0596_13090.
2) Malonyl-CoA => Malonyl-[acyl-carrier protein]. Malonyl-CoA + Acyl-carrier protein <=> CoA + Malonyl-[acyl-carrier protein] (R01626, EC 2.3.1.39, 2.3.1.-). Catalysed by [acyl-carrier-protein] S-malonyltransferase: fabD_1 (TPB0596_17530), fabD_2 (TPB0596_37890); fatty acid synthase, bacteria type: TPB0596_32700.
3) From the substrate of step 1: Acetyl-CoA => Acetyl-[acyl-carrier protein]. Acetyl-CoA + Acyl-carrier protein <=> CoA + Acetyl-[acyl-carrier protein] (R01624, EC 2.3.1.-). Catalysed by fatty acid synthase, bacteria type: TPB0596_32700.
4) Acetyl-[acyl-carrier protein] + Malonyl-[acyl-carrier protein] => Acetoacetyl-[acp]. Reaction R04355 (TPB0596_37770, TPB0596_32700), as in step 1 of module M00083.
  Alternative to steps 3-4: Acetyl-CoA + Malonyl-[acyl-carrier protein] => Acetoacetyl-[acp]. Acetyl-CoA + Malonyl-[acyl-carrier protein] <=> Acetoacetyl-[acp] + CoA + CO2 (R10707, EC 2.3.1.180). Catalysed by 3-oxoacyl-[acyl-carrier-protein] synthase III: TPB0596_24790.

Further reactions:
  (6Z,9Z,12Z,15Z,18Z,21Z)-Tetracosahexaenoyl-CoA => (2E,6Z,9Z,12Z,15Z,18Z,21Z)-Tetracosaheptaenoyl-CoA. (6Z,9Z,12Z,15Z,18Z,21Z)-Tetracosahexaenoyl-CoA + Oxygen <=> (2E,6Z,9Z,12Z,15Z,18Z,21Z)-Tetracosaheptaenoyl-CoA + Hydrogen peroxide (R07934, EC 1.3.3.6). Catalysed by acyl-CoA oxidase: TPB0596_06890.
  (6Z,9Z,12Z,15Z,18Z)-Tetracosapentaenoyl-CoA => (2E,6Z,9Z,12Z,15Z,18Z)-Tetracosahexaenoyl-CoA. (6Z,9Z,12Z,15Z,18Z)-Tetracosapentaenoyl-CoA + Oxygen <=> (2E,6Z,9Z,12Z,15Z,18Z)-Tetracosahexaenoyl-CoA + Hydrogen peroxide (R07950, EC 1.3.3.6). Catalysed by acyl-CoA oxidase: TPB0596_06890.
  Hexadecanoic acid => Palmitoyl-CoA. ATP + Hexadecanoic acid + CoA <=> AMP + Palmitoyl-CoA + Diphosphate (R01280, EC 6.2.1.3). Catalysed by long-chain-fatty-acid---CoA ligase: TPB0596_16170, TPB0596_18350, TPB0596_22470, TPB0596_25280, TPB0596_27210, TPB0596_27260, TPB0596_32780, fadD (TPB0596_43330).
  Hexadecanoyl-[acp] => 3-Oxostearoyl-[acp]. Hexadecanoyl-[acp] + Malonyl-[acyl-carrier protein] <=> 3-Oxostearoyl-[acp] + Acyl-carrier protein + CO2 (R07762, EC 2.3.1.179, 2.3.1.-). Catalysed by 3-oxoacyl-[acyl-carrier-protein] synthase II: TPB0596_37770; fatty acid synthase, bacteria type: TPB0596_32700.
  3-Oxostearoyl-[acp] => (3R)-3-Hydroxyoctadecanoyl-[acyl-carrier protein]. 3-Oxostearoyl-[acp] + NADPH + H+ <=> (3R)-3-Hydroxyoctadecanoyl-[acyl-carrier protein] + NADP+ (R07763, EC 1.1.1.100, 2.3.1.-). Catalysed by 3-oxoacyl-[acyl-carrier protein] reductase: TPB0596_03960, fabG_1, fabG_4, fabG-2; fatty acid synthase, bacteria type: TPB0596_32700.
  (3R)-3-Hydroxyoctadecanoyl-[acyl-carrier protein] => (2E)-Octadecenoyl-[acp]. (3R)-3-Hydroxyoctadecanoyl-[acyl-carrier protein] <=> (2E)-Octadecenoyl-[acp] + H2O (R07764, EC 2.3.1.-). Catalysed by 3-hydroxyacyl-[acyl-carrier-protein] dehydratase: TPB0596_37800; fatty acid synthase, bacteria type: TPB0596_32700.
  (2E)-Octadecenoyl-[acp] => Octadecanoyl-[acyl-carrier protein]. (2E)-Octadecenoyl-[acp] + NADH + H+ <=> Octadecanoyl-[acyl-carrier protein] + NAD+ (R07765, EC 2.3.1.-). Catalysed by fatty acid synthase, bacteria type: TPB0596_32700.
  Links Octadecanoyl-[acyl-carrier protein] and Oleoyl-[acyl-carrier protein]. Octadecanoyl-[acyl-carrier protein] + 2 Reduced ferredoxin + Oxygen + 2 H+ <=> Oleoyl-[acyl-carrier protein] + 2 Oxidized ferredoxin + 2 H2O (R03370, EC 1.14.19.2). Catalysed by acyl-[acyl-carrier protein] desaturase: TPB0596_38490.
  Hexadecanoyl-[acp] => Palmitoyl-CoA. Hexadecanoyl-[acp] + CoA <=> Palmitoyl-CoA + Acyl-carrier protein (R10700, EC 2.3.1.-). Catalysed by fatty acid synthase, bacteria type: TPB0596_32700.
  Links Stearoyl-CoA and Oleoyl-CoA. Stearoyl-CoA + NADPH + H+ + Oxygen <=> Oleoyl-CoA + NADP+ + 2 H2O (R12048, EC 1.14.19.-). Catalysed by NADPH-dependent stearoyl-CoA 9-desaturase: TPB0596_03450, TPB0596_13620, TPB0596_13640, desA3 (TPB0596_13650), TPB0596_20450; stearoyl-CoA 9-desaturase NADPH oxidoreductase: TPB0596_03440, TPB0596_13610.

Modules complete in this genome:
  beta-Oxidation, acyl-CoA synthesis (M00086)
  Fatty acid biosynthesis, elongation (M00083)
  beta-Oxidation (M00087)
